One subsystem of Gut microbiome atlas model msp_0140, a genome-scale metabolic model of Klebsiella oxytoca (metagenomic species pangenome msp_0140): 6 reactions.
The model file names no subsystems; reactions are grouped by the subsystem or pathway that their identifiers have in BiGG, VMH, KEGG or MetaCyc, so a group may be only a fragment of its pathway.

reaction | equation | compartment | EC | gene rule | PMID
Isocitrate:NADP+ oxidoreductase (decarboxylating) | NADP + Isocitrate => NADPH + CO2 + 2-Oxoglutarate | cytosol | 1.1.1.42 | - | -
glutathione hydralase (periplasmic) | H2O + GSH <=> L-Glutamate + Cys-Gly | cytosol | 2.3.2.2, 3.4.11.4 | - | -
membrane alanyl aminopeptidase | H2O + Cys-Gly <=> Glycine + L-Cysteine | cytosol | 3.4.11.2, 3.4.11.1, 3.4.11.23, 3.4.13.3 | - | -
Acetyl-CoA:S-substituted L-cysteine N-acetyltransferase | Acetyl-CoA + R-S-Alanine => CoA + Mercapturic acid | cytosol | 2.3.1.80 | - | -
2'-deoxyribonucleoside-diphosphate:tryparedoxin-disulfide | H2O + 2'-Deoxyribonucleoside diphosphate + Tryparedoxin disulfide => 2 H+ + Ribonucleoside diphosphate + Tryparedoxin | cytosol | 1.17.4.1 | - | -
2'-deoxyribonucleoside-diphosphate:trypanothione-disulfide | TSH + Ribonucleoside diphosphate => H2O + TSST + 2'-Deoxyribonucleoside diphosphate | cytosol | 1.17.4.1 | - | -

Subsystem: Glutathione metabolism